One subsystem of The Consensus Genome-Scale Metabolic Model of Yeast (hongzhonglu/digital_cell_course), a genome-scale metabolic model of Saccharomyces cerevisiae S288C: 69 reactions and 43 genes.

- 3',5'-cyclic AMP + H2O -> AMP + H+ in the cytoplasm. 3',5'-cyclic-nucleotide phosphodiesterase (EC 3.1.4.17, 3.1.4.53), encoded by PDE1 or PDE2.
- 3',5'-cyclic dAMP + H2O -> dAMP + H+ in the cytoplasm. 3',5'-cyclic-nucleotide phosphodiesterase (EC 3.1.4.53), encoded by PDE2.
- ATP + dAMP <-> ADP + dADP in the cytoplasm. deoxyadenylate kinase, encoded by FAP7.
- dATP + GMP <-> dADP + GDP in the cytoplasm. guanylate kinase (GMP:dATP) (EC 2.7.4.8), encoded by GUK1.
- ATP + dADP -> ADP + dATP in the cytoplasm. nucleoside diphosphate kinase (EC 2.7.4.6), encoded by YNK1.
- dATP + H+ + H2O -> ammonium + dITP in the cytoplasm. dATP deamination, no gene assigned.
- ATP + dIDP <-> ADP + dITP in the cytoplasm. nucleoside diphosphate kinase (EC 2.7.4.6), encoded by YNK1.
- dATP + H2O -> dADP + H+ + phosphate in the cytoplasm. Endopolyphosphatase (EC 3.6.1.10) (Deoxyadenosine triphosphate phosphohydrolase) (dATP phosphohydrolase) (EC 3.6.1.-) (Exopolyphosphatase) (EC 3.6.1.11) (Phosphate metabolism protein 5), encoded by PPN1. added after new annotation (PR #142)
- dADP + H+ + H2O -> ammonium + dIDP in the cytoplasm. dADP deamination, no gene assigned.
- 3',5'-cyclic IMP + H2O -> H+ + IMP in the cytoplasm. 3',5'-cyclic-nucleotide phosphodiesterase (EC 3.1.4.53), encoded by PDE2.
- GTP + IMP + L-aspartate -> adenylo-succinate + GDP + 2 H+ + phosphate in the cytoplasm. adenylosuccinate synthase (EC 6.3.4.4), encoded by ADE12.
- adenylo-succinate <-> AMP + fumarate in the cytoplasm. adenylosuccinate lyase (EC 4.3.2.2), encoded by ADE13.
- H2O + IMP + NAD -> H+ + NADH + xanthosine-5-phosphate in the cytoplasm. IMP dehydrogenase (EC 1.1.1.205), encoded by IMD2 or IMD3 or IMD4. PMID 11003640.
- ATP + H2O + L-glutamine + xanthosine-5-phosphate -> AMP + diphosphate + GMP + 2 H+ + L-glutamate in the cytoplasm. GMP synthase (EC 6.3.5.2), encoded by GUA1.
- ATP + GMP -> ADP + GDP in the cytoplasm. guanylate kinase (EC 2.7.4.8), encoded by GUK1.
- GMP + H2O -> guanosine + phosphate in the cytoplasm. 5'-nucleotidase (GMP), encoded by PHM8. PMID 23670538.
- ATP + guanosine -> ADP + GMP + H+ in the cytoplasm. guanosine kinase, no gene assigned.
- H2O + xanthosine-5-phosphate -> phosphate + xanthosine in the cytoplasm. 5'-nucleotidase (XMP), no gene assigned.
- phosphoribosyl-formamido-carboxamide <-> H2O + IMP in the cytoplasm. inosine monophosphate cyclohydrolase (EC 2.1.2.3, 3.5.4.10), encoded by ADE16 or ADE17.
- 3',5'-cyclic GMP + H2O -> GMP + H+ in the cytoplasm. 3',5'-cyclic-nucleotide phosphodiesterase (EC 3.1.4.53), encoded by PDE2.
- 3',5'-cyclic CMP + H2O -> CMP + H+ in the cytoplasm. 3',5'-cyclic-nucleotide phosphodiesterase (EC 3.1.4.53), encoded by PDE2.
- AMP + H+ + H2O -> ammonium + IMP in the cytoplasm. adenosine monophosphate deaminase (EC 3.5.4.6), encoded by AMD1.
- AMP + ATP -> 2 ADP in the cytoplasm. adenylate kinase (EC 2.7.4.3), encoded by FAP7 or ADK1.
- allantoin + H2O <-> allantoate + H+ in the cytoplasm. allantoinase, reaction (EC 3.5.2.5), encoded by DAL1. PMID 4604238.
- ADP + ATP + H+ -> P(1),P(4)-bis(5'-adenosyl) tetraphosphate + phosphate in the cytoplasm. ATP adenylyltransferase (EC 2.7.7.5, 2.7.7.53), encoded by APA2.
- guanine + H+ + H2O -> 9H-xanthine + ammonium in the cytoplasm. guanine deaminase (EC 3.5.4.3), encoded by GUD1. PMID 15565584.
- guanine + PRPP -> diphosphate + GMP in the cytoplasm. guanine phosphoribosyltransferase (EC 2.4.2.8), encoded by HPT1.
- hypoxanthine + PRPP -> diphosphate + IMP in the cytoplasm. hypoxanthine phosphoribosyltransferase (Hypoxanthine) (EC 2.4.2.8), encoded by HPT1.
- ADP + H2O -> AMP + H+ + phosphate in the cytoplasm. nucleoside diphosphatase (EC 3.6.1.5), encoded by YND1. PMID 10409709.
- GDP + H2O -> GMP + H+ + phosphate in the cytoplasm. nucleoside diphosphatase (EC 3.6.1.5), encoded by YND1. PMID 10409709.
- ATP + GDP -> ADP + GTP in the cytoplasm. nucleoside diphosphate kinase (EC 2.7.4.6), encoded by YNK1.
- GTP + H2O -> GDP + H+ + phosphate in the cytoplasm. nucleoside triphosphatase (EC 3.6.1.5), encoded by FUN12 or DNM1 or YND1. PMID 10409709.
- H2O + L-glutamine + PRPP -> 5-phosphoribosylamine + diphosphate + L-glutamate in the cytoplasm. phosphoribosylpyrophosphate amidotransferase (EC 2.4.2.14), encoded by ADE4.
- 5-phosphoribosylamine + ATP + L-glycine -> 5-phospho-ribosyl-glycineamide + ADP + H+ + phosphate in the cytoplasm. phosphoribosylglycinamidine synthetase (EC 6.3.3.1, 6.3.4.13), encoded by ADE57.
- 10-formyl-THF + 5-phospho-ribosyl-glycineamide -> 5'-phosphoribosyl-N-formylglycineamide + H+ + THF in the cytoplasm. glycinamide ribotide transformylase (EC 2.1.2.2), encoded by ADE8.
- 5'-phosphoribosyl-N-formylglycineamide + ATP + H2O + L-glutamine -> 5'-phosphoribosyl-N-formylglycineamidine + ADP + H+ + L-glutamate + phosphate in the cytoplasm. 5'-phosphoribosylformyl glycinamidine synthetase (EC 6.3.5.3), encoded by ADE6.
- 5'-phosphoribosyl-N-formylglycineamidine + ATP -> 5'-phosphoribosyl-5-aminoimidazole + ADP + H+ + phosphate in the cytoplasm. phopshoribosylaminoimidazole synthetase (EC 6.3.3.1, 6.3.4.13), encoded by ADE57. MetaNetX ID curated (PR #220) | alternative MetaNetX ID MNXR108734 (PR #220) | model.S(601,678) curated (PR #222)
- 5'-phosphoribosyl-5-aminoimidazole + CO2 -> H+ + phosphoribosyl-carboxy-aminoimidazole in the cytoplasm. phosphoribosylaminoimidazole-carboxylase (EC 4.1.1.21), encoded by ADE2. alternative MetaNetX ID MNXR136160 (PR #220) | KEGG ID curated (PR #220) | alternative KEGG ID "R07404, R7405" (PR #220) | model.S(288,700) curated (PR #222) | model.S(324,700) curated (PR #222) | model.S(610,700) curated (PR #222) | model.S(1035,700) curated (PR #222)
- ATP + L-aspartate + phosphoribosyl-carboxy-aminoimidazole -> 5'-phosphoribosyl-4-(N-succinocarboxamide)-5-aminoimidazole + ADP + 2 H+ + phosphate in the cytoplasm. phosphoribosyl amino imidazolesuccinocarbozamide synthetase (EC 6.3.2.6), encoded by ADE1. model.S(601,697) curated (PR #222)
- 5'-phosphoribosyl-4-(N-succinocarboxamide)-5-aminoimidazole -> AICAR + fumarate in the cytoplasm. adenylosuccinate lyase (AICAR) (EC 4.3.2.2), encoded by ADE13.
- 10-formyl-THF + AICAR <-> phosphoribosyl-formamido-carboxamide + THF in the cytoplasm. phosphoribosylaminoimidazolecarboxamide formyltransferase (EC 2.1.2.3, 3.5.4.10), encoded by ADE16 or ADE17.
- ATP + H+ + TRX1 -> dATP + H2O + TRX1 disulphide in the cytoplasm. ribonucleoside-triphosphate reductase (ATP), encoded by TRX2. alternative MetaNetX ID MNXR137376 (PR #220) | model.S(601,741) curated (PR #222)
- GTP + H+ + TRX1 -> dGTP + H2O + TRX1 disulphide in the cytoplasm. ribonucleoside-triphosphate reductase (GTP), encoded by TRX2. alternative MetaNetX ID MNXR137377 (PR #220) | model.S(601,743) curated (PR #222)
- dGTP + H2O -> dGDP + H+ + phosphate in the cytoplasm. nucleoside-triphosphatase (dGTP), no gene assigned.
- ATP + dGMP <-> ADP + dGDP in the cytoplasm. deoxyguanylate kinase (dGMP:ATP) (EC 2.7.4.8), encoded by GUK1.
- ATP + dGDP -> ADP + dGTP in the cytoplasm. nucleoside diphosphate kinase (EC 2.7.4.6), encoded by YNK1.
- dGDP + H2O -> dGMP + H+ + phosphate in the cytoplasm. nucleoside-diphosphatase (dGDP), no gene assigned.
- ADP + H+ + TRX1 -> dADP + H2O + TRX1 disulphide in the cytoplasm. ribonucleotide reductase (EC 1.17.4.1), encoded by RNR1 or RNR4 or RNR3 or RNR2. alternative MetaNetX ID MNXR137337 (PR #220) | model.S(601,745) curated (PR #222)
- ADP + H+ + TRX1 -> dADP + H2O + TRX1 disulphide in the nucleus. ribonucleotide reductase (EC 1.17.4.1), encoded by RNR1 or RNR4 or RNR3 or RNR2. alternative MetaNetX ID MNXR137337 (PR #220) | model.S(607,746) curated (PR #222)
- GDP + H+ + TRX1 -> dGDP + H2O + TRX1 disulphide in the cytoplasm. ribonucleotide reductase (EC 1.17.4.1), encoded by RNR1 or RNR4 or RNR3 or RNR2. alternative MetaNetX ID MNXR137338 (PR #220) | model.S(601,749) curated (PR #222)
- GDP + H+ + TRX1 -> dGDP + H2O + TRX1 disulphide in the nucleus. ribonucleotide reductase (EC 1.17.4.1), encoded by RNR1 or RNR4 or RNR3 or RNR2. alternative MetaNetX ID MNXR137338 (PR #220) | model.S(607,750) curated (PR #222)
- AMP + H2O -> adenosine + phosphate in the cytoplasm. 5'-nucleotidase (AMP), no gene assigned.
- adenosine + ATP -> ADP + AMP + H+ in the cytoplasm. adenosine kinase (EC 2.7.1.20), encoded by ADO1.
- adenosine + phosphate <-> adenine + alpha-D-ribose 1-phosphate(2-) in the cytoplasm. adenosine phosphorylase (EC 2.4.2.1), encoded by PNP1. New rxns from databases curation (PR #304)
- adenine + PRPP -> AMP + diphosphate in the cytoplasm. adenine phosphoribosyltransferase (EC 2.4.2.7), encoded by APT2 or APT1. PMID 9864350.
- ATP + H+ + H2O -> ammonium + ITP in the cytoplasm. ATP deamination, no gene assigned.
- H2O + ITP -> H+ + IDP + phosphate in the cytoplasm. nucleoside triphosphatase (EC 3.6.1.5), encoded by YND1.
- H2O + IDP -> H+ + IMP + phosphate in the cytoplasm. nucleoside diphosphatase (EC 3.6.1.5), encoded by YND1.
- ATP + IDP -> ADP + ITP in the cytoplasm. nucleoside diphosphate kinase (EC 2.7.4.6), encoded by YNK1.
- ADP + H+ + H2O -> ammonium + IDP in the cytoplasm. ADP deamination, no gene assigned.
- ATP + inosine -> ADP + H+ + IMP in the cytoplasm. insosine kinase, no gene assigned.
- H2O + ADP-D-ribose 1''-phosphate <-> phosphate + ADP-ribose in the cytoplasm. ADP-ribose 1''-phosphate phosphatase (EC 3.1.3.84) (EC 3.2.2.-) ([Protein ADP-ribosylglutamate] hydrolase), encoded by POA1 or PDL32. added after new annotation (PR #142)
- H2O + ADP-ribose <-> AMP + 2 H+ + D-ribofuranose 5-phosphate in the cytoplasm. ADP-ribose pyrophosphatase (EC 3.6.1.13) (ADP-ribose diphosphatase) (ADP-ribose phosphohydrolase) (Adenosine diphosphoribose pyrophosphatase) (ADPR-PPase), encoded by YSA1. added after new annotation (PR #142)
- H2O + polyphosphate <-> H+ + 2 phosphate in the cytoplasm. Polyphosphate phosphohydrolase (EC 3.6.1.10, 3.6.1.-, 3.6.1.11), encoded by PPX1 or PPN1. added after new annotation (PR #142)
- H2O + guanosine 2'-monophosphate -> guanosine + phosphate in the cytoplasm. alkaline phosphatase (EC 3.1.3.-), no gene assigned. added after the Biolog update (PR #149); metacyc:RXN-14512;guanosine 2'-monophosphate_P Source
- H2O + 3'-GMP -> guanosine + phosphate in the cytoplasm. Guanosine 3'-phosphate phosphohydrolase (EC 3.1.3.6), no gene assigned. added after the Biolog update (PR #149); rhea:27862;3'-GMP_P Source
- H2O + 3'-AMP -> adenosine + phosphate in the cytoplasm. adenosine 3'-phosphate phosphohydrolase (EC 3.1.3.6), no gene assigned. added after the Biolog update (PR #149); rhea:27898;3'-AMP_P Source
- H2O + triphosphate -> diphosphate + phosphate in the cytoplasm. Triphosphate phosphohydrolase (EC 3.6.1.25), encoded by PPX1 or PPN1. added after the Biolog update (PR #149); rhea:14157;triphosphate_P Source
- adenosine 2'-phosphate + H2O -> adenosine + phosphate in the cytoplasm. alkaline phosphatase (EC 3.1.3.-), no gene assigned. added after the Biolog update (PR #149); rhea:37343;adenosine 2'-phosphate_P Source

Genes: PDE1, PDE2, ADE6, APT2, APT1, ADO1, AMD1, FAP7, ADK1, ADE13, ADE12, DAL1, APA2, GUK1, ADE8, GUA1, GUD1, HPT1, IMD2, IMD3, IMD4, ADE16, ADE17, YND1, YNK1, FUN12, DNM1, ADE57, ADE1, ADE2, ADE4, TRX2, RNR1, RNR4, RNR3, RNR2, PHM8, POA1, PDL32, YSA1, PPX1, PPN1, PNP1

Subsystem: Purine metabolism